Tyrosine metabolism in Campylobacter jejuni subsp. jejuni PT14
Subsystem of Path2Models BMID000000142063, a genome-scale metabolic model of Campylobacter jejuni subsp. jejuni PT14. It holds 3 reactions and 2 genes.
The model assigns no subsystems; reactions are grouped by the KEGG pathway of their KEGG reaction, so a group may be only a fragment of its pathway. Arrows are two-way because the pipeline did not curate directions.

reaction | equation | compartment | EC | gene rule | PMID
MNXR32524_i: L-tyrosine:2-oxoglutarate aminotransferase | 2-oxoglutarate + L-tyrosine zwitterion <=> 3-(4-hydroxyphenyl)pyruvate + L-glutamate | intracellular | 2.6.1.1, 2.6.1.5, 2.6.1.57, 2.6.1.9 | A911_03690 or A911_01530 | -
MNXR14134_i: L-Tyrosine:oxygen oxidoreductase (deaminating) | H(+) + H2O + dioxygen + L-tyrosine zwitterion <=> H(+) + NH4(+) + 3-(4-hydroxyphenyl)pyruvate + hydrogen peroxide | intracellular | 1.4.3.2 | A911_01530 or A911_03690 | -
MNXR18726_i: L-tyrosine:pyruvate aminotransferase | pyruvate + L-tyrosine zwitterion <=> 3-(4-hydroxyphenyl)pyruvate + L-alanine zwitterion | intracellular | 2.6.1.58 | A911_01530 or A911_03690 | -